A KEGG organism pathway
Organism: Colias croceus (clouded yellow) (Eukaryotes > Animals > Insects > Lepidoptera)
The steps and any description are KEGG's general ones. This genome's genes are matched to them by orthology.

[Reaction sequence 1]
1. Oxaloacetate + Acetyl-CoA => Citrate. Citrate + CoA <=> Acetyl-CoA + H2O + Oxaloacetate (R00351, EC 2.3.3.1). Catalysed by citrate synthase: kdn (123705595).
2. Citrate => Isocitrate. Citrate <=> cis-Aconitate + H2O (R01325, EC 4.2.1.3). Catalysed by aconitate hydratase: mAcon1 (123695393), 123704643. Then: Isocitrate <=> cis-Aconitate + H2O (R01900, EC 4.2.1.3). Catalysed by aconitate hydratase: mAcon1, 123704643. Alternatively: Citrate <=> Isocitrate (R01324, EC 4.2.1.3). Catalysed by aconitate hydratase: mAcon1, 123704643.
3. Isocitrate => 2-Oxoglutarate. Isocitrate + NADP+ <=> Oxalosuccinate + NADPH + H+ (R01899, EC 1.1.1.42). Catalysed by isocitrate dehydrogenase: Idh (123691000), 123701798. Then: Oxalosuccinate <=> 2-Oxoglutarate + CO2 (R00268, EC 1.1.1.42). Catalysed by isocitrate dehydrogenase: Idh, 123701798. Alternatively: Isocitrate + NADP+ <=> 2-Oxoglutarate + CO2 + NADPH + H+ (R00267, EC 1.1.1.42). Catalysed by isocitrate dehydrogenase: Idh, 123701798. Alternatively: Isocitrate + NAD+ <=> 2-Oxoglutarate + CO2 + NADH + H+ (R00709, EC 1.1.1.41). Catalysed by isocitrate dehydrogenase (NAD+): Idh3a (123698765), Idh3b (123702944), Idh3g (123704412).

[Further reactions]
  3-Methyl-2-oxobutanoic acid <=> L-Valine. L-Valine + 2-Oxoglutarate <=> 3-Methyl-2-oxobutanoic acid + L-Glutamate (R01214, EC 2.6.1.42). Catalysed by branched-chain amino acid aminotransferase: Bcat (123691680).
  (S)-3-Methyl-2-oxopentanoic acid <=> L-Isoleucine. L-Isoleucine + 2-Oxoglutarate <=> (S)-3-Methyl-2-oxopentanoic acid + L-Glutamate (R02199, EC 2.6.1.42). Catalysed by branched-chain amino acid aminotransferase: Bcat.
  N-Acetylornithine => L-Ornithine. N-Acetylornithine + H2O <=> Acetate + L-Ornithine (R00669, EC 3.5.1.14). Catalysed by aminoacylase: 123693699, 123693779, 123696839.
  2-Oxoglutarate <=> L-Glutamate. L-Alanine + 2-Oxoglutarate <=> Pyruvate + L-Glutamate (R00258, EC 2.6.1.2). Catalysed by alanine transaminase: 123694412, 123694448.
  Links 2-Oxoglutarate + L-Phenylalanine and L-Glutamate + Phenylpyruvate. L-Phenylalanine + 2-Oxoglutarate <=> Phenylpyruvate + L-Glutamate (R00694, EC 2.6.1.1). Catalysed by aspartate aminotransferase, cytoplasmic: Got1 (123702929); aspartate aminotransferase, mitochondrial: Got2 (123706177).
  Links 2-Oxoglutarate + L-Tyrosine and L-Glutamate + 3-(4-Hydroxyphenyl)pyruvate. L-Tyrosine + 2-Oxoglutarate <=> 3-(4-Hydroxyphenyl)pyruvate + L-Glutamate (R00734, EC 2.6.1.1). Catalysed by aspartate aminotransferase, cytoplasmic: Got1; aspartate aminotransferase, mitochondrial: Got2.
  2-Oxoglutarate => Succinyl-CoA. 2-Oxoglutarate + CoA + NAD+ <=> Succinyl-CoA + CO2 + NADH + H+ (R08549, EC 1.2.1.105). Catalysed by 2-oxoglutarate dehydrogenase E1 component: 123691157, Nc73EF (123692888); dihydrolipoyl dehydrogenase: DLDH (123692349); 2-oxoglutarate dehydrogenase E2 component (dihydrolipoamide succinyltransferase): 123699743, 123702326.
  2-Oxoadipate => Glutaryl-CoA. 2-Oxoadipate + CoA + NAD+ <=> Glutaryl-CoA + CO2 + NADH + H+ (R01933, EC 1.2.1.-). Catalysed by dihydrolipoyl dehydrogenase: DLDH; 2-oxoglutarate dehydrogenase E2 component (dihydrolipoamide succinyltransferase): 123699743, 123702326; 2-oxoadipate dehydrogenase E1 component: 123694974.
  Pyruvate => Acetyl-CoA. Pyruvate + CoA + NAD+ <=> Acetyl-CoA + CO2 + NADH + H+ (R00209, EC 1.2.1.104). Catalysed by pyruvate dehydrogenase E1 component subunit alpha: L(b002) (123701287); pyruvate dehydrogenase E1 component subunit beta: Pdhb (123695023); dihydrolipoyl dehydrogenase: DLDH; pyruvate dehydrogenase E2 component (dihydrolipoyllysine-residue acetyltransferase): muc (123697967).
  3-Methyl-2-oxobutanoic acid => 2-Methylpropanoyl-CoA. 3-Methyl-2-oxobutanoic acid + CoA + NAD+ <=> 2-Methylpropanoyl-CoA + CO2 + NADH + H+ (R01210, EC 1.2.1.25). Catalysed by 2-oxoisovalerate dehydrogenase E1 component subunit alpha: BckdhA (123696670); 2-oxoisovalerate dehydrogenase E1 component subunit beta: BckdhB (123693359); dihydrolipoyl dehydrogenase: DLDH; 2-oxoisovalerate dehydrogenase E2 component (dihydrolipoyl transacylase): Dbct (123692859).
  2-Oxobutanoate <=> (S)-2-Aminobutanoate. (S)-2-Aminobutanoate + 2-Oxoglutarate <=> 2-Oxobutanoate + L-Glutamate (R10991, EC 2.6.1.42). Catalysed by branched-chain amino acid aminotransferase: Bcat.
  2-Oxobutanoate <=> (S)-2-Aminobutanoate. L-Alanine + 2-Oxobutanoate <=> Pyruvate + (S)-2-Aminobutanoate (R10992, EC 2.6.1.44). Catalysed by alanine-glyoxylate transaminase / (R)-3-amino-2-methylpropionate-pyruvate transaminase: 123694349.
  (S)-3-Methyl-2-oxopentanoic acid => (S)-2-Methylbutanoyl-CoA. (S)-3-Methyl-2-oxopentanoic acid + CoA + NAD+ <=> (S)-2-Methylbutanoyl-CoA + CO2 + NADH + H+ (R03171, EC 1.2.1.25). Catalysed by 2-oxoisovalerate dehydrogenase E1 component subunit alpha: BckdhA; 2-oxoisovalerate dehydrogenase E1 component subunit beta: BckdhB; dihydrolipoyl dehydrogenase: DLDH; 2-oxoisovalerate dehydrogenase E2 component (dihydrolipoyl transacylase): Dbct.
  Oxaloacetate <=> L-Aspartate. L-Aspartate + 2-Oxoglutarate <=> Oxaloacetate + L-Glutamate (R00355, EC 2.6.1.1). Catalysed by aspartate aminotransferase, cytoplasmic: Got1; aspartate aminotransferase, mitochondrial: Got2.
  4-Methyl-2-oxopentanoate <=> L-Leucine. L-Leucine + 2-Oxoglutarate <=> 4-Methyl-2-oxopentanoate + L-Glutamate (R01090, EC 2.6.1.42). Catalysed by branched-chain amino acid aminotransferase: Bcat.
  4-Methyl-2-oxopentanoate => 3-Methylbutanoyl-CoA. 4-Methyl-2-oxopentanoate + CoA + NAD+ <=> 3-Methylbutanoyl-CoA + CO2 + NADH + H+ (R01651, EC 1.2.1.25). Catalysed by 2-oxoisovalerate dehydrogenase E1 component subunit alpha: BckdhA; 2-oxoisovalerate dehydrogenase E1 component subunit beta: BckdhB; dihydrolipoyl dehydrogenase: DLDH; 2-oxoisovalerate dehydrogenase E2 component (dihydrolipoyl transacylase): Dbct.
  L-Alanine <=> Pyruvate. L-Alanine + Glyoxylate <=> Pyruvate + Glycine (R00369, EC 2.6.1.44). Catalysed by alanine-glyoxylate transaminase / (R)-3-amino-2-methylpropionate-pyruvate transaminase: 123694349; alanine-glyoxylate transaminase / serine-glyoxylate transaminase / serine-pyruvate transaminase: Agxt (123696440).
  Links 2-Oxo-5-methylthiopentanoic acid and Homomethionine. 2-Oxo-5-methylthiopentanoic acid + L-Amino acid <=> Homomethionine + 2-Oxo acid (R08622, EC 2.6.1.-). Catalysed by branched-chain amino acid aminotransferase: Bcat.
  Links 2-Oxo-6-methylthiohexanoic acid and Dihomomethionine. 2-Oxo-6-methylthiohexanoic acid + L-Amino acid <=> Dihomomethionine + 2-Oxo acid (R08626, EC 2.6.1.-). Catalysed by branched-chain amino acid aminotransferase: Bcat.

Name of this pathway: 2-Oxocarboxylic acid metabolism - Colias croceus (clouded yellow)
KEGG pathway ccrc01210
Class: Pathway map

2-Oxocarboxylic acids, also called 2-oxo acids and alpha-keto acids, are the most elementary set of metabolites that includes pyruvate (2-oxopropanoate), 2-oxobutanoate, oxaloacetate (2-oxosuccinate) and 2-oxoglutarate. This diagram illustrates the architecture of chain extension and modification reaction modules for 2-oxocarboxylic acids. The chain extension module RM001 is a tricarboxylic pathway where acetyl-CoA derived carbon is used to extend the chain length by one. The chain modification modules RM002 (including RM032) and RM033, together with a reductive amination step (RC00006 or RC00036), generate basic and branched-chain amino acids, respectively. The modification module RM030 is used in the biosynthesis of glucosinolates, a class of plant secondary metabolites, for conversion to oxime followed by addition of thio-glucose moiety. Furthermore, the chain extension from 2-oxoadipate to 2-oxosuberate is followed by coenzyme B biosynthesis in methonogenic archaea.

[Modules complete in this genome]
  Citrate cycle, first carbon oxidation, oxaloacetate => 2-oxoglutarate (M00010)
  Citrate cycle, second carbon oxidation, 2-oxoglutarate => oxaloacetate (M00011)
  Pyruvate oxidation, pyruvate => acetyl-CoA (M00307)

[Related pathways]
  Citrate cycle (TCA cycle); Arginine biosynthesis; Alanine, aspartate and glutamate metabolism; Glycine, serine and threonine metabolism; Cysteine and methionine metabolism; Valine, leucine and isoleucine biosynthesis; Lysine degradation; Pyruvate metabolism; Propanoate metabolism
